One subsystem of AGORA2 Streptococcus mutans TCI 219, a genome-scale metabolic model of Streptococcus mutans TCI 219, version 2.01: 166 reactions and 117 genes.

1. Demand for ATP, Cytosolic
   ATP + H2O -> ADP + H+ + phosphate  (cytosol)
   MetaNetX MNXR892

2. DNA replication
   -> DNA replication  (cytosol)
   Genes: (WP_025985695.1 or KA5_RS0103560) and (KA5_RS0105605 or WP_002263167.1) and (KA5_RS0100005 or dnaA [WP_002262648.1]) and KA5_RS0102725 and unknown gene and KA5_RS0106465 and (WP_019316931.1 or KA5_RS0104890) and KA5_RS0105305 and (WP_002270391.1 or KA5_RS0104330) and KA5_RS0102550 and KA5_RS0105230 and KA5_RS0105150 and KA5_RS0105295 and KA5_RS0107380 and (I6L88_RS00510 [WP_002261867.1] or KA5_RS0107970 or WP_002263999.1) and KA5_RS0100010 and KA5_RS0107375 and KA5_RS0108145 and KA5_RS0106760 and KA5_RS0106610 and unknown gene and KA5_RS0107140 and KA5_RS0102040

3. Protein biosynthesis
   -> Protein biosynthesis  (cytosol)
   Genes: KA5_RS0108605 and KA5_RS0103655 and KA5_RS0103340 and (KA5_RS0108275 or KA5_RS0106890 or KA5_RS0109010) and KA5_RS0107975 and unknown gene and KA5_RS0103035 and KA5_RS0108250 and KA5_RS0105655 and KA5_RS0108635 and (KA5_RS0100055 or WP_019316663.1) and KA5_RS0108535 and KA5_RS0105705 and KA5_RS0103030 and KA5_RS0104135 and KA5_RS0100535 and KA5_RS0108645 and KA5_RS0100675 and KA5_RS0100655 and KA5_RS0108615 and (WP_002272851.1 or KA5_RS0102045) and KA5_RS0105765 and KA5_RS0101400 and KA5_RS0109130 and KA5_RS0108675 and KA5_RS0103665 and KA5_RS0108625 and KA5_RS0108580 and KA5_RS0107785 and KA5_RS0108570 and KA5_RS0101350 and KA5_RS0108530 and KA5_RS0106460 and KA5_RS0108575 and KA5_RS0108560 and KA5_RS0108640 and KA5_RS0109005 and KA5_RS0109230 and KA5_RS0106780 and KA5_RS0101885 and KA5_RS0107025 and unknown gene and KA5_RS0104130 and KA5_RS0104955 and KA5_RS0108610 and KA5_RS0102415 and KA5_RS0108590 and KA5_RS0109145 and KA5_RS0108585 and KA5_RS0103745 and unknown genes and KA5_RS0108525 and KA5_RS0107780 and KA5_RS0100730 and KA5_RS0108555 and KA5_RS0106970 and KA5_RS0108080 and KA5_RS0108595 and KA5_RS0107965 and KA5_RS0108565 and KA5_RS0108995 and KA5_RS0103545 and KA5_RS0108620 and unknown gene and KA5_RS0108475 and KA5_RS0101485 and KA5_RS0108975 and KA5_RS0101490 and KA5_RS0102835 and KA5_RS0107555 and KA5_RS0101890 and KA5_RS0106450 and KA5_RS0108515 and KA5_RS0108600 and (KA5_RS0108990 or KA5_RS0107790) and KA5_RS0100735

4. RNA transcription
   -> RNA transcription  (cytosol)
   Genes: KA5_RS0106485 and KA5_RS0103890 and KA5_RS0106470 and KA5_RS0103760 and KA5_RS0106480 and unknown genes and KA5_RS0101780 and KA5_RS0103565 and KA5_RS0108465 and KA5_RS0108460 and (WP_002262511.1 or KA5_RS0101380) and KA5_RS0108520

Boundary reactions, cytosol, leaves the system: 2-(Hydroxymethyl)phenol; 4-Hydroxy-benzyl alcohol; 5-deoxyribose; 5-Methylthio-D-ribose; Hydroquinone; teichuronic acid (GlcA + GalNac, 45 repeating unit).

Boundary reactions, cytosol, both ways: 4,5-dihydroxy-2,3-pentanedione; Produced biomass; Peptidoglycan polymer (n-1 subunits).

Boundary reactions, extracellular space, both ways: 4-Aminobenzoate; 7-Aminoclonazepam; chenodeoxycholate; L-cysteate(1-); Acetate; Acetaldehyde; N-acetyl-D-glucosamine; (R)-Acetoin; Adenine; L-alanine; L-alanyl-L-aspartate; L-alanyl-L-glutamine; L-alanyl-L-glutamate; L-alanylglycine; L-alanyl-L-histidine; L-alanyl-L-leucine; L-alanyl-L-threonine; 7-Amino Nitrozepam; L-arabinose; Arbutin; L-arginine; Arsenobetaine; L-aspartate; Biotin; butanesulfonate; benzoate; Benzamide; calcium(2+); Cadmium; cellobiose; L-cysteinylglycine; Chloramphenicol; Choline; Cholate; Choline sulfate; Citrate; Chloride; Carbon dioxide; Co2+; L-Carnitine; crotonobetaine; Cu2+; L-cysteine; Clonazepam; deoxycholic acid; Gemcitabine; 2,2-Difluorodeoxyuridine; glycochenodeoxycholate; Diacetyl; ethanesulfonate; Ethanol; Fe2+; Fe3+; Ferrichrome; Folate; Formate; D-Fructose; D-Galactose; galactitol; D-Glucosamine; gamma-butyrobetaine; glycocholate; D-glucose; L-glutamine; L-glutamate; Glycine; Glycyl-L-asparagine; Glycyl-L-aspartate; glycine betaine; Gly-Cys; Glycyl-L-glutamine; Glycyl-L-glutamate; Glycylleucine; Glycyl-L-methionine; Glycylphenylalanine; Glycylproline; Glycyl-L-tyrosine; Guanine; proton; Water; Hydrogen sulfide; hexanesulfonate; Hg2+; L-histidine; L-isoleucine; Chicory inulin; Isethionic acid; potassium; Kestose (2 fru, 1 glc inulin-type fructo-oligosaccharide); Kestopentaose (4 fru, 1 glc inulin-type fructo-oligosaccharide); Kestotetraose (3 fru, 1 glc inulin-type fructo-oligosaccharide); L-lactate; Lactose; L-leucine; L-lysine; Maltose; Maltohexaose; maltotriose; D-Mannose; mannotriose (beta-1,4); Melibiose; D-Methionine; L-methionine; L-methionyl-L-alanine; L-methionine-R-sulfoxide; L-Methionine Sulfoxide; magnesium; Mn2+; D-Mannitol; 3-(n-Morpholino)Propanesulfonic Acid; Menaquinone 7; methanesulfonate; Nicotinate; Nicotinamide; Nitrosochloramphenicol; Ammonium; NMN; Nitrazepam, Benzalin, Neozepam; O2; Lead; L-phenylalanine; Protoheme; hydrogenphosphate; (R)-Pantothenate; L-proline; Putrescine; Pyridoxamine; Raffinose; Riboflavin; Salicin; D-glucitol; L-serine; sulfate; Spermidine; starch, structure 1 (1,6-{7[1,4-Glc], 4[1,4-Glc]}); starch, structure 2 (1,6-{2[1,4-Glc], [1,4-Glc]}); Stachyose; Succinate; Sucrose; sulfoacetate; Taurine; taurocholate; taurochenodeoxycholate; Taurodeoxycholic acid; Thiamin; L-threonine; Trehalose; L-tryptophan; L-tyrosine; uracil.

Boundary reactions, extracellular space, both ways: L-valine; xylitol; Zinc.

Subsystem: Exchange/demand reaction